Tyrosine metabolism - Pantoea sp. PSNIH2
KEGG pathway panp00350
Organism: Pantoea sp. PSNIH2 (Prokaryotes > Bacteria > Enterobacteria > Pantoea)
The steps and any description are KEGG's general ones. This genome's genes are matched to them by orthology.
Class: Metabolism > Amino acid metabolism

[Reactions]
- L-Tyrosine <=> 3-(4-Hydroxyphenyl)pyruvate. L-Tyrosine + 2-Oxoglutarate <=> 3-(4-Hydroxyphenyl)pyruvate + L-Glutamate (R00734, EC 2.6.1.1, 2.6.1.57, 2.6.1.9). Catalysed by aspartate aminotransferase: PSNIH2_10945; histidinol-phosphate aminotransferase: PSNIH2_05215; aromatic-amino-acid transaminase: PSNIH2_19715.
- Succinate semialdehyde => Succinate. Succinate semialdehyde + NAD+ + H2O <=> Succinate + NADH + H+ (R00713, EC 1.2.1.16). Catalysed by succinate-semialdehyde dehydrogenase / glutarate-semialdehyde dehydrogenase: PSNIH2_10755, gabD (PSNIH2_16110), PSNIH2_21535.
- Succinate semialdehyde => Succinate. Succinate semialdehyde + NADP+ + H2O <=> Succinate + NADPH + H+ (R00714, EC 1.2.1.16, 1.2.1.79). Catalysed by succinate-semialdehyde dehydrogenase / glutarate-semialdehyde dehydrogenase: PSNIH2_10755, gabD, PSNIH2_21535.
- 3,4-Dihydroxyphenylethyleneglycol <=> 3,4-Dihydroxymandelaldehyde. 3,4-Dihydroxyphenylethyleneglycol + NAD+ <=> 3,4-Dihydroxymandelaldehyde + NADH + H+ (R04880, EC 1.1.1.1). Catalysed by S-(hydroxymethyl)glutathione dehydrogenase / alcohol dehydrogenase: PSNIH2_04725, PSNIH2_22355; acetaldehyde dehydrogenase / alcohol dehydrogenase: PSNIH2_07415; alcohol dehydrogenase, propanol-preferring: adhP (PSNIH2_18300).
